One subsystem of AGORA 1.03 Scardovia inopinata F0304, a genome-scale metabolic model of Scardovia inopinata F0304: 5 reactions and 5 genes.

1. 4-Hydroxy-L-threonine synthase, EC 4.2.3, 4.2.3.1
   H2O + O-Phospho-4-hydroxy-L-threonine -> 4-Hydroxy-L-threonine + phosphate  (cytosol)
   Genes: g.2728.peg.300

2. Erythrose 4-phosphate dehydrogenase, EC 1.2.1.72
   D-Erythrose 4-phosphate + H2O + NAD+ <-> 4-Phospho-D-erythronate + 2 H+ + NADH  (cytosol)
   Genes: 641146.3.peg.976

3. Pyridoxamine Kinase, EC 2.7.1.35
   ATP + Pyridoxamine -> ADP + H+ + Pyridoxamine 5-phosphate  (cytosol)
   Genes: g.2728.peg.521 or g.2728.peg.572

4. Pyridoxal Kinase, EC 2.7.1.35
   ATP + Pyridoxal -> ADP + H+ + Pyridoxal 5-phosphate  (cytosol)
   Genes: 641146.3.peg.1482

5. Pyridoxine Kinase, EC 2.7.1.35
   ATP + Pyridoxine -> ADP + H+ + Pyridoxine 5-phosphate  (cytosol)
   Genes: g.2728.peg.521 or g.2728.peg.572

Genes: g.2728.peg.300, 641146.3.peg.976, g.2728.peg.521, g.2728.peg.572, 641146.3.peg.1482

Subsystem: Vitamin B6 metabolism